Cardiolipin Biosynthesis CL(15:0/i-16:0/a-17:0/i-19:0) (SMP0205256)

Organism: Homo sapiens
Category: Metabolite Pathway / Metabolic

Description
Cardiolipin (CL) is an important component of the inner mitochondrial membrane where it constitutes about 20% of the total lipid composition. It is essential for the optimal function of numerous enzymes that are involved in mitochondrial energy metabolism (Wikipedia). Cardiolipin biosynthesis occurs mainly in the mitochondria, but there also exists an alternative synthesis route for CDP-diacylglycerol that takes place in the endoplasmic reticulum. This second route may supplement this pathway. All membrane-localized enzymes are coloured dark green in the image. First, dihydroxyacetone phosphate (or glycerone phosphate) from glycolysis is used by the cytosolic enzyme glycerol-3-phosphate dehydrogenase [NAD(+)] to synthesize sn-glycerol 3-phosphate. Second, the mitochondrial outer membrane enzyme glycerol-3-phosphate acyltransferase esterifies an acyl-group to the sn-1 position of sn-glycerol 3-phosphate to form 1-acyl-sn-glycerol 3-phosphate (lysophosphatidic acid or LPA). Third, the enzyme 1-acyl-sn-glycerol-3-phosphate acyltransferase converts LPA into phosphatidic acid (PA or 1,2-diacyl-sn-glycerol 3-phosphate) by esterifying an acyl-group to the sn-2 position of the glycerol backbone. PA is then transferred to the inner mitochondrial membrane to continue cardiolipin synthesis. Fourth, magnesium-dependent phosphatidate cytidylyltransferase catalyzes the conversion of PA into CDP-diacylglycerol. Fifth, CDP-diacylglycerol--glycerol-3-phosphate 3-phosphatidyltransferase synthesizes phosphatidylglycerophosphate (PGP). Sixth, phosphatidylglycerophosphatase and protein-tyrosine phosphatase dephosphorylates PGP to form phosphatidylglycerol (PG). Last, cardiolipin synthase catalyzes the synthesis of cardiolipin by transferring a phosphatidyl group from a second CDP-diacylglycerol to PG. It requires a divalent metal cation cofactor.

Proteins
Glycerol-3-phosphate dehydrogenase [NAD(+)], cytoplasmic (GPD1, P21695); 1-Acyl-sn-glycerol-3-phosphate acyltransferase epsilon (AGPAT5, Q9NUQ2); Phosphatidate cytidylyltransferase 2 (CDS2, O95674); CDP-diacylglycerol--glycerol-3-phosphate 3-phosphatidyltransferase, mitochondrial (PGS1, Q32NB8); Phosphatidylglycerophosphatase and protein-tyrosine phosphatase 1 (PTPMT1, Q8WUK0); Cardiolipin synthase (CRLS1, Q9UJA2); Glycerol-3-phosphate acyltransferase

Genes in the diagram
GPAM

Metabolites
CDP-DG(a-17:0/i-19:0); Coenzyme A; Cytidine monophosphate; Cytidine triphosphate; Dihydroxyacetone phosphate; Glycerol 3-phosphate; Hydrogen Ion; Isohexadecanoyl-CoA; LysoPA(15:0/0:0); NAD; NADH; Pentadecanoyl-CoA; PG(16:0/16:0); Phosphate; Pyrophosphate; Water

Reactions among these elements
1. Dihydroxyacetone phosphate + NADH => Glycerol 3-phosphate + NAD; enzyme: Glycerol-3-phosphate dehydrogenase [NAD(+)], cytoplasmic (GPD1)
2. Pentadecanoyl-CoA + Glycerol 3-phosphate => Coenzyme A + LysoPA(15:0/0:0); enzyme: Glycerol-3-phosphate acyltransferase (GPAM), glycerol-3-phosphate acyltransferase

References
PMID 16678169, PMID 21173190, PMID 22409430, PMID 18238778, PMID 16460752, PMID 24549054, PMID 7772607, PMID 14702039, PMID 17974005